Cardiolipin Biosynthesis CL(18:4(6Z,9Z,12Z,15Z)/20:5(5Z,8Z,11Z,14Z,17Z)/18:4(6Z,9Z,12Z,15Z)/16:0) (PW222022)

Organism: Homo sapiens
Category: Metabolic

Description
Cardiolipin (CL) is an important component of the inner mitochondrial membrane where it constitutes about 20% of the total lipid composition. It is essential for the optimal function of numerous enzymes that are involved in mitochondrial energy metabolism (Wikipedia). Cardiolipin biosynthesis occurs mainly in the mitochondria, but there also exists an alternative synthesis route for CDP-diacylglycerol that takes place in the endoplasmic reticulum. This second route may supplement this pathway. All membrane-localized enzymes are coloured dark green in the image. First, dihydroxyacetone phosphate (or glycerone phosphate) from glycolysis is used by the cytosolic enzyme glycerol-3-phosphate dehydrogenase [NAD(+)] to synthesize sn-glycerol 3-phosphate. Second, the mitochondrial outer membrane enzyme glycerol-3-phosphate acyltransferase esterifies an acyl-group to the sn-1 position of sn-glycerol 3-phosphate to form 1-acyl-sn-glycerol 3-phosphate (lysophosphatidic acid or LPA). Third, the enzyme 1-acyl-sn-glycerol-3-phosphate acyltransferase converts LPA into phosphatidic acid (PA or 1,2-diacyl-sn-glycerol 3-phosphate) by esterifying an acyl-group to the sn-2 position of the glycerol backbone. PA is then transferred to the inner mitochondrial membrane to continue cardiolipin synthesis. Fourth, magnesium-dependent phosphatidate cytidylyltransferase catalyzes the conversion of PA into CDP-diacylglycerol. Fifth, CDP-diacylglycerol--glycerol-3-phosphate 3-phosphatidyltransferase synthesizes phosphatidylglycerophosphate (PGP). Sixth, phosphatidylglycerophosphatase and protein-tyrosine phosphatase dephosphorylates PGP to form phosphatidylglycerol (PG). Last, cardiolipin synthase catalyzes the synthesis of cardiolipin by transferring a phosphatidyl group from a second CDP-diacylglycerol to PG. It requires a divalent metal cation cofactor.

Reactions among these elements
1. Dihydroxyacetone phosphate + NADH => Glycerol 3-phosphate + NAD; enzyme: Glycerol-3-phosphate dehydrogenase [NAD(+)], cytoplasmic (GPD1)
2. Stearidonoyl-CoA + Glycerol 3-phosphate => Coenzyme A + LysoPA(18:4(6Z,9Z,12Z,15Z)/0:0); enzyme: Glycerol-3-phosphate acyltransferase (GPAM)
3. LysoPA(18:4(6Z,9Z,12Z,15Z)/0:0) + Eicosapentaenoyl-CoA => Coenzyme A + PA(18:4(6Z,9Z,12Z,15Z)/20:5(5Z,8Z,11Z,14Z,17Z)); enzyme: 1-Acyl-sn-glycerol-3-phosphate acyltransferase epsilon

Proteins
Glycerol-3-phosphate dehydrogenase [NAD(+)], cytoplasmic (GPD1, P21695); 1-Acyl-sn-glycerol-3-phosphate acyltransferase epsilon (AGPAT5, Q9NUQ2); Phosphatidate cytidylyltransferase 2 (CDS2, O95674); CDP-diacylglycerol--glycerol-3-phosphate 3-phosphatidyltransferase, mitochondrial (PGS1, Q32NB8); Phosphatidylglycerophosphatase and protein-tyrosine phosphatase 1 (PTPMT1, Q8WUK0); Cardiolipin synthase (CRLS1, Q9UJA2); Glycerol-3-phosphate acyltransferase

Genes in the diagram
GPAM

Metabolites
Coenzyme A; Cytidine monophosphate; Cytidine triphosphate; Dihydroxyacetone phosphate; Eicosapentaenoyl-CoA; Glycerol 3-phosphate; Hydrogen Ion; LysoPA(18:4(6Z,9Z,12Z,15Z)/0:0); NAD; NADH; PA(18:4(6Z,9Z,12Z,15Z)/20:5(5Z,8Z,11Z,14Z,17Z)); PG(16:0/16:0); Phosphate; Pyrophosphate; Stearidonoyl-CoA; Water

References
PMID 16678169, PMID 21173190, PMID 22409430, PMID 18238778, PMID 16460752